Phosphatidylcholine Biosynthesis PC(20:5(5Z,8Z,11Z,14Z,17Z)/22:0) (SMP0087124, PW088143)

Organism: Rattus norvegicus
Category: Metabolite Pathway / Metabolic
Propagated by homology from PW015657

Summary:
Phosphatidylcholines (PC) are a class of phospholipids that incorporate a phosphocholine headgroup into a diacylglycerol backbone. They are the most abundant phospholipid in eukaryotic cell membranes and has both structural and signalling roles. In eukaryotes, there exist two phosphatidylcholine biosynthesis pathways: the Kennedy pathway and the methylation pathway. The Kennedy pathway begins with the direct phosphorylation of free choline into phosphocholine followed by conversion into CDP-choline and subsequently phosphatidylcholine. It is the major synthesis route in animals. The methylation pathway involves the 3 successive methylations of phosphatidylethanolamine to form phosphatidylcholine. The first reaction of the Kennedy pathway involves the cytosol-localized enzyme choline/ethanolamine kinase catalyzing the conversion of choline into phosphocholine. Second, choline-phosphate cytidylyltransferase, localized to the endoplasmic reticulum membrane, catalyzes the conversion of phosphocholine to CDP-choline. Last, choline/ethanolaminephosphotransferase catalyzes phosphatidylcholine biosynthesis from CDP-choline. It requires either magnesium or manganese ions as cofactors. A parallel Kennedy pathway forms phosphatidylethanolamine from ethanolamine - the only difference being a different enzyme, ethanolamine-phosphate cytidylyltransferase, catalyzing the second step. Phosphatidylethanolamine is also synthesized from phosphatidylserine in the mitochondrial membrane by phosphatidylserine decarboxylase. Phosphatidylethanolamine funnels into the methylation pathway in which phosphatidylethanolamine N-methyltransferase (PEMT) then catalyzes three sequential N-methylation steps to convert phosphatidylethanolamine to phosphatidylcholine. PEMT uses S-adenosyl-L-methionine as a methyl donor.

Steps:
1. PS(20:5(5Z,8Z,11Z,14Z,17Z)/22:0) => Carbon dioxide + PE(20:5(5Z,8Z,11Z,14Z,17Z)/22:0); enzyme: Phosphatidylserine decarboxylase proenzyme, mitochondrial (Pisd)
2. Transport: PE(20:5(5Z,8Z,11Z,14Z,17Z)/22:0) [Endoplasmic Reticulum Membrane] => PE(20:5(5Z,8Z,11Z,14Z,17Z)/22:0) [Mitochondrial membrane]
3. Transport: PE(20:5(5Z,8Z,11Z,14Z,17Z)/22:0) [Mitochondrial Inner Membrane] => PE(20:5(5Z,8Z,11Z,14Z,17Z)/22:0) [Mitochondrial membrane]
4. S-Adenosylmethionine + PE(20:5(5Z,8Z,11Z,14Z,17Z)/22:0) => S-Adenosylhomocysteine + PE-NMe(20:5(5Z,8Z,11Z,14Z,17Z)/22:0); enzyme: Phosphatidylethanolamine N-methyltransferase (Pemt)
5. PE-NMe(20:5(5Z,8Z,11Z,14Z,17Z)/22:0) + S-Adenosylmethionine => S-Adenosylhomocysteine + PE-NMe2(20:5(5Z,8Z,11Z,14Z,17Z)/22:0); enzyme: Phosphatidylethanolamine N-methyltransferase (Pemt); EC 2.1.1.71
6. PE-NMe2(20:5(5Z,8Z,11Z,14Z,17Z)/22:0) + S-Adenosylmethionine => S-Adenosylhomocysteine + PC(20:5(5Z,8Z,11Z,14Z,17Z)/22:0); enzyme: Phosphatidylethanolamine N-methyltransferase (Pemt); EC 2.1.1.71
7. Transport: PC(20:5(5Z,8Z,11Z,14Z,17Z)/22:0) [Endoplasmic Reticulum Membrane] => PC(20:5(5Z,8Z,11Z,14Z,17Z)/22:0) [Mitochondrial membrane]
8. Ethanolamine + Adenosine triphosphate => Adenosine diphosphate + Hydrogen Ion + O-Phosphoethanolamine; enzyme: Choline/ethanolamine kinase (Chka); EC 2.7.1.82
9. Cytidine triphosphate + O-Phosphoethanolamine => CDP-Ethanolamine + Pyrophosphate; enzyme: Ethanolamine-phosphate cytidylyltransferase (Pcyt2); EC 2.7.7.14
10. DG(20:5(5Z,8Z,11Z,14Z,17Z)/22:0/0:0) + CDP-Ethanolamine => Cytidine monophosphate + PE(20:5(5Z,8Z,11Z,14Z,17Z)/22:0); enzyme: Cholinephosphotransferase 1 (Chpt1)
11. Choline + Adenosine triphosphate => Adenosine diphosphate + Phosphorylcholine; enzyme: Choline/ethanolamine kinase (Chka)
12. Cytidine triphosphate + Phosphorylcholine => CDP-Choline + Pyrophosphate; enzyme: Choline-phosphate cytidylyltransferase (Pcyt1a); EC 2.7.7.15
13. DG(20:5(5Z,8Z,11Z,14Z,17Z)/22:0/0:0) + CDP-Choline => Cytidine monophosphate + PC(20:5(5Z,8Z,11Z,14Z,17Z)/22:0) + Hydrogen Ion; enzyme: Cholinephosphotransferase 1 (Chpt1)

Proteins:
Phosphatidylethanolamine N-methyltransferase (Pemt, Q08388); Phosphatidylserine decarboxylase proenzyme, mitochondrial (Pisd, D3ZAW2); Choline-phosphate cytidylyltransferase A (Pcyt1a, P19836); Ethanolamine-phosphate cytidylyltransferase (Pcyt2, O88637); Choline kinase alpha (Chka, Q01134); Cholinephosphotransferase 1 (Chpt1, Q66H21)

Metabolites:
Adenosine diphosphate; Adenosine triphosphate; CDP-Choline; CDP-Ethanolamine; Carbon dioxide; Choline; Cytidine monophosphate; Cytidine triphosphate; DG(20:5(5Z,8Z,11Z,14Z,17Z)/22:0/0:0); Ethanolamine; Hydrogen Ion; O-Phosphoethanolamine; PC(20:5(5Z,8Z,11Z,14Z,17Z)/22:0); PE(20:5(5Z,8Z,11Z,14Z,17Z)/22:0); PE-NMe(20:5(5Z,8Z,11Z,14Z,17Z)/22:0); PE-NMe2(20:5(5Z,8Z,11Z,14Z,17Z)/22:0); PS(20:5(5Z,8Z,11Z,14Z,17Z)/22:0); Phosphorylcholine; Pyrophosphate; S-Adenosylhomocysteine; S-Adenosylmethionine

References:
PMID 10493918, PMID 15489334, PMID 22673903, PMID 2166941, PMID 8381041